One subsystem of iCN718 strain model 470.2672, a genome-scale metabolic model of Acinetobacter baumannii strain 470.2672: 3 reactions and 1 gene.

1. L-alanine transport via ABC system
   L-Alanine [extracellular space] + ATP C10H12N5O13P3 [cytosol] + H2O [cytosol] => ADP C10H12N5O10P2 [cytosol] + L-Alanine [cytosol] + H+ [cytosol] + Phosphate [cytosol]

2. L alanine reversible transport via proton symport
   L-Alanine [extracellular space] + H+ [extracellular space] => L-Alanine [cytosol] + H+ [cytosol]

3. Alanine-Sodium symporter
   L-Alanine [extracellular space] + Sodium [extracellular space] => L-Alanine [cytosol] + Sodium [cytosol]
   Genes: ABAYE0689

Subsystem: ALA transport